Pathway: Fatty acid biosynthesis - Bacillus sp. R45
KEGG pathway bacx00061
Organism: Bacillus sp. R45 (Prokaryotes > Bacteria > Bacilli > Bacillus)
Genes are placed on KEGG's reference pathway by orthology. The organism may not use every step.
Only part of this genome's gene assignments is listed here.
Class: Metabolism > Lipid metabolism

## Reactions
- Acetyl-[acyl-carrier protein] + Malonyl-[acyl-carrier protein] => Acetoacetyl-[acp]. Acetyl-[acyl-carrier protein] + Malonyl-[acyl-carrier protein] <=> Acetoacetyl-[acp] + CO2 + Acyl-carrier protein (R04355, EC 2.3.1.179). Catalysed by 3-oxoacyl-[acyl-carrier-protein] synthase II: fabF (L3V45_05575).
- But-2-enoyl-[acyl-carrier protein] <=> Butyryl-[acp]. Butyryl-[acp] + NAD+ <=> But-2-enoyl-[acyl-carrier protein] + NADH + H+ (R04429, EC 1.3.1.9). Catalysed by enoyl-[acyl-carrier protein] reductase I: fabI (L3V45_05775).
- But-2-enoyl-[acyl-carrier protein] <=> Butyryl-[acp]. Butyryl-[acp] + NADP+ <=> But-2-enoyl-[acyl-carrier protein] + NADPH + H+ (R04430, EC 1.3.1.10). Catalysed by enoyl-[acyl-carrier protein] reductase I: fabI.
- Butyryl-[acp] + Malonyl-[acyl-carrier protein] => 3-Oxohexanoyl-[acp]. Butyryl-[acp] + Malonyl-[acyl-carrier protein] <=> 3-Oxohexanoyl-[acp] + CO2 + Acyl-carrier protein (R04952, EC 2.3.1.179). Catalysed by 3-oxoacyl-[acyl-carrier-protein] synthase II: fabF.
- trans-Hex-2-enoyl-[acp] <=> Hexanoyl-[acp]. Hexanoyl-[acp] + NAD+ <=> trans-Hex-2-enoyl-[acp] + NADH + H+ (R04955, EC 1.3.1.9). Catalysed by enoyl-[acyl-carrier protein] reductase I: fabI.
- trans-Hex-2-enoyl-[acp] <=> Hexanoyl-[acp]. Hexanoyl-[acp] + NADP+ <=> trans-Hex-2-enoyl-[acp] + NADPH + H+ (R04956, EC 1.3.1.10). Catalysed by enoyl-[acyl-carrier protein] reductase I: fabI.
- Hexanoyl-[acp] + Malonyl-[acyl-carrier protein] => 3-Oxooctanoyl-[acp]. Hexanoyl-[acp] + Malonyl-[acyl-carrier protein] <=> 3-Oxooctanoyl-[acp] + CO2 + Acyl-carrier protein (R04957, EC 2.3.1.179). Catalysed by 3-oxoacyl-[acyl-carrier-protein] synthase II: fabF.
- trans-Oct-2-enoyl-[acp] <=> Octanoyl-[acp]. Octanoyl-[acp] + NAD+ <=> trans-Oct-2-enoyl-[acp] + NADH + H+ (R04958, EC 1.3.1.9). Catalysed by enoyl-[acyl-carrier protein] reductase I: fabI.
- trans-Oct-2-enoyl-[acp] <=> Octanoyl-[acp]. Octanoyl-[acp] + NADP+ <=> trans-Oct-2-enoyl-[acp] + NADPH + H+ (R04959, EC 1.3.1.10). Catalysed by enoyl-[acyl-carrier protein] reductase I: fabI.
- Octanoyl-[acp] + Malonyl-[acyl-carrier protein] => 3-Oxodecanoyl-[acp]. Octanoyl-[acp] + Malonyl-[acyl-carrier protein] <=> 3-Oxodecanoyl-[acp] + CO2 + Acyl-carrier protein (R04960, EC 2.3.1.179). Catalysed by 3-oxoacyl-[acyl-carrier-protein] synthase II: fabF.
- trans-Dec-2-enoyl-[acp] <=> Decanoyl-[acp]. Decanoyl-[acp] + NAD+ <=> trans-Dec-2-enoyl-[acp] + NADH + H+ (R04961, EC 1.3.1.9). Catalysed by enoyl-[acyl-carrier protein] reductase I: fabI.
- trans-Dec-2-enoyl-[acp] <=> Decanoyl-[acp]. Decanoyl-[acp] + NADP+ <=> trans-Dec-2-enoyl-[acp] + NADPH + H+ (R04962, EC 1.3.1.10). Catalysed by enoyl-[acyl-carrier protein] reductase I: fabI.
- Decanoyl-[acp] + Malonyl-[acyl-carrier protein] => 3-Oxododecanoyl-[acp]. Decanoyl-[acp] + Malonyl-[acyl-carrier protein] <=> 3-Oxododecanoyl-[acp] + CO2 + Acyl-carrier protein (R04963, EC 2.3.1.179). Catalysed by 3-oxoacyl-[acyl-carrier-protein] synthase II: fabF.
- trans-Dodec-2-enoyl-[acp] <=> Dodecanoyl-[acyl-carrier protein]. Dodecanoyl-[acyl-carrier protein] + NAD+ <=> trans-Dodec-2-enoyl-[acp] + NADH + H+ (R04724, EC 1.3.1.9). Catalysed by enoyl-[acyl-carrier protein] reductase I: fabI.
- trans-Dodec-2-enoyl-[acp] <=> Dodecanoyl-[acyl-carrier protein]. Dodecanoyl-[acyl-carrier protein] + NADP+ <=> trans-Dodec-2-enoyl-[acp] + NADPH + H+ (R04725, EC 1.3.1.10). Catalysed by enoyl-[acyl-carrier protein] reductase I: fabI.
- Dodecanoyl-[acyl-carrier protein] + Malonyl-[acyl-carrier protein] => 3-Oxotetradecanoyl-[acp]. Dodecanoyl-[acyl-carrier protein] + Malonyl-[acyl-carrier protein] <=> 3-Oxotetradecanoyl-[acp] + CO2 + Acyl-carrier protein (R04726, EC 2.3.1.179). Catalysed by 3-oxoacyl-[acyl-carrier-protein] synthase II: fabF.
- trans-Tetradec-2-enoyl-[acp] <=> Tetradecanoyl-[acp]. Tetradecanoyl-[acp] + NAD+ <=> trans-Tetradec-2-enoyl-[acp] + NADH + H+ (R04966, EC 1.3.1.9). Catalysed by enoyl-[acyl-carrier protein] reductase I: fabI.
- trans-Tetradec-2-enoyl-[acp] <=> Tetradecanoyl-[acp]. Tetradecanoyl-[acp] + NADP+ <=> trans-Tetradec-2-enoyl-[acp] + NADPH + H+ (R04967, EC 1.3.1.10). Catalysed by enoyl-[acyl-carrier protein] reductase I: fabI.
- Tetradecanoyl-[acp] + Malonyl-[acyl-carrier protein] => 3-Oxohexadecanoyl-[acp]. Tetradecanoyl-[acp] + Malonyl-[acyl-carrier protein] <=> 3-Oxohexadecanoyl-[acp] + CO2 + Acyl-carrier protein (R04968, EC 2.3.1.179). Catalysed by 3-oxoacyl-[acyl-carrier-protein] synthase II: fabF.
- trans-Hexadec-2-enoyl-[acp] <=> Hexadecanoyl-[acp]. Hexadecanoyl-[acp] + NAD+ <=> trans-Hexadec-2-enoyl-[acp] + NADH + H+ (R04969, EC 1.3.1.9). Catalysed by enoyl-[acyl-carrier protein] reductase I: fabI.
- trans-Hexadec-2-enoyl-[acp] <=> Hexadecanoyl-[acp]. Hexadecanoyl-[acp] + NADP+ <=> trans-Hexadec-2-enoyl-[acp] + NADPH + H+ (R04970, EC 1.3.1.10). Catalysed by enoyl-[acyl-carrier protein] reductase I: fabI.
- Acetyl-CoA <=> Malonyl-CoA. ATP + Acetyl-CoA + HCO3- <=> ADP + Orthophosphate + Malonyl-CoA (R00742, EC 6.4.1.2). Catalysed by acetyl-CoA carboxylase, biotin carboxylase subunit: accC (L3V45_11900); acetyl-CoA carboxylase carboxyl transferase subunit beta: accD (L3V45_13705).
- Acetyl-CoA + Malonyl-[acyl-carrier protein] => Acetoacetyl-[acp]. Acetyl-CoA + Malonyl-[acyl-carrier protein] <=> Acetoacetyl-[acp] + CoA + CO2 (R10707, EC 2.3.1.180). Catalysed by 3-oxoacyl-[acyl-carrier-protein] synthase III: fabHB (L3V45_05100), L3V45_05570.
- Acyl-[acyl-carrier protein] + Malonyl-[acyl-carrier protein] => 3-Oxoacyl-[acyl-carrier protein]. Acyl-[acyl-carrier protein] + Malonyl-[acyl-carrier protein] <=> 3-Oxoacyl-[acyl-carrier protein] + CO2 + Acyl-carrier protein (R02768, EC 2.3.1.179). Catalysed by 3-oxoacyl-[acyl-carrier-protein] synthase II: fabF.
- trans-2,3-Dehydroacyl-[acyl-carrier protein] <=> Acyl-[acyl-carrier protein]. Acyl-[acyl-carrier protein] + NAD+ <=> trans-2,3-Dehydroacyl-[acyl-carrier protein] + NADH + H+ (R01403, EC 1.3.1.9). Catalysed by enoyl-[acyl-carrier protein] reductase I: fabI.
- trans-2,3-Dehydroacyl-[acyl-carrier protein] <=> Acyl-[acyl-carrier protein]. Acyl-[acyl-carrier protein] + NADP+ <=> trans-2,3-Dehydroacyl-[acyl-carrier protein] + NADPH + H+ (R01404, EC 1.3.1.10). Catalysed by enoyl-[acyl-carrier protein] reductase I: fabI.
- Hexadecanoyl-[acp] + Malonyl-[acyl-carrier protein] => 3-Oxostearoyl-[acp]. Hexadecanoyl-[acp] + Malonyl-[acyl-carrier protein] <=> 3-Oxostearoyl-[acp] + Acyl-carrier protein + CO2 (R07762, EC 2.3.1.179). Catalysed by 3-oxoacyl-[acyl-carrier-protein] synthase II: fabF.
- (2E)-Octadecenoyl-[acp] <=> Octadecanoyl-[acyl-carrier protein]. (2E)-Octadecenoyl-[acp] + NADH + H+ <=> Octadecanoyl-[acyl-carrier protein] + NAD+ (R07765, EC 1.3.1.9). Catalysed by enoyl-[acyl-carrier protein] reductase I: fabI.
